Ascorbate and aldarate metabolism in Spiroplasma kunkelii CR2-3x
Subsystem of KBase model GCF_001274875.1, a genome-scale metabolic model of Spiroplasma kunkelii CR2-3x. It holds 4 reactions.
The model file names no subsystems; reactions are grouped by the subsystem or pathway that their identifiers have in BiGG, VMH, KEGG or MetaCyc, so a group may be only a fragment of its pathway.

reaction | equation | compartment | EC | gene rule | PMID
2-dehydro-3-deoxy-L-pentonate glycolaldehyde-lyase (pyruvate-forming) | Pyruvate + Glycolaldehyde -> 2-Dehydro-3-deoxy-L-pentonate | cytosol | 4.1.2.18, 4.1.2.28 | - | -
2-Dehydro-3-deoxy-L-arabinonate hydro-lyase | 2-Dehydro-3-deoxy-L-pentonate -> H2O + 2,5-Dioxopentanoate | cytosol | 4.2.1.141, 4.2.1.43 | - | -
5-Dehydro-4-deoxy-D-glucarate tartronate-semialdehyde-lyase | Pyruvate + Tartronate semialdehyde -> 5-Dehydro-4-deoxy-D-glucarate | cytosol | 4.1.2.20 | - | -
5-Dehydro-4-deoxy-D-glucarate hydro-lyase (decarboxylating) | H+ + 5-Dehydro-4-deoxy-D-glucarate -> H2O + CO2 + 2,5-Dioxopentanoate | cytosol | 4.2.1.41 | - | -